A KEGG organism pathway
Organism: Halomonas sp. SS10-MC5 (Prokaryotes > Bacteria > other Gammaproteobacteria > Halomonas)
Derived from the reference map by orthology, which does not show that the pathway is active here.

Reaction sequence 1:
(1) Nitrate => Nitrite. Nitrite + Acceptor + H2O <=> Nitrate + Reduced acceptor (R00798, EC 1.7.99.-). Catalysed by nitrate reductase / nitrite oxidoreductase, alpha subunit: I4484_01350; nitrate reductase / nitrite oxidoreductase, beta subunit: narH (I4484_01355); assimilatory nitrate reductase catalytic subunit: I4484_05910; nitrate reductase gamma subunit: narI (I4484_01365); nitrate reductase (cytochrome): napA (I4484_19090); nitrate reductase (cytochrome), electron transfer subunit: I4484_19085.
  Alternative to step 1: Nitrate => Nitrite. 2 Ferrocytochrome + Nitrate <=> 2 Ferricytochrome + Nitrite + H2O (R03071, EC 1.9.6.1). Catalysed by nitrate reductase (cytochrome): napA.
(2) Nitrite => Nitric oxide. Nitric oxide + H2O + Ferricytochrome c <=> Nitrite + Ferrocytochrome c + H+ (R00783, EC 1.7.2.1). Catalysed by nitrite reductase (NO-forming): nirK (I4484_01825); nitrite reductase (NO-forming) / hydroxylamine reductase: I4484_00750. Alternatively: Nitric oxide + H2O + Oxidized azurin <=> Nitrite + Reduced azurin + H+ (R00785, EC 1.7.2.1). Catalysed by nitrite reductase (NO-forming): nirK; nitrite reductase (NO-forming) / hydroxylamine reductase: I4484_00750.
(3) Nitric oxide => Nitrous oxide. 2 Nitric oxide + 2 Ferrocytochrome c + 2 H+ <=> Nitrous oxide + 2 Ferricytochrome c + H2O (R00294, EC 1.7.2.5). Catalysed by nitric oxide reductase subunit C: I4484_01270; nitric oxide reductase subunit B: I4484_01275.
(4) Nitrous oxide => Nitrogen. Nitrogen + 2 Ferricytochrome c + H2O <=> Nitrous oxide + 2 Ferrocytochrome c + 2 H+ (R02804, EC 1.7.2.4). Catalysed by nitrous-oxide reductase: I4484_00800.

Reaction sequence 2:
(1) Nitrate => Nitrite. Reaction R00798 (I4484_01350, narH, I4484_05910, narI, napA, I4484_19085), as in step 1 of reaction sequence 1. Alternatively: Nitrate + Hydroquinone <=> Nitrite + Quinone + H2O (R09497, EC 1.7.5.1). Catalysed by nitrate reductase / nitrite oxidoreductase, alpha subunit: I4484_01350; nitrate reductase / nitrite oxidoreductase, beta subunit: narH; nitrate reductase gamma subunit: narI. Alternatively: Reaction R03071 (napA), as in the alternative to step 1 of reaction sequence 1.
(2) Nitrite => Ammonia. Ammonia + 3 NAD+ + 2 H2O <=> Nitrite + 3 NADH + 3 H+ (R00787, EC 1.7.1.15, 1.7.1.4). Catalysed by nitrite reductase (NADH) large subunit: nirB (I4484_05890); nitrite reductase (NADH) small subunit: nirD (I4484_05885); nitrite reductase [NAD(P)H] large subunit: I4484_05895.

This pathway is Nitrogen cycle - Halomonas sp. SS10-MC5.
KEGG pathway hcam01310
Class: Pathway map

This map is essentially the same as map00910 Nitrogen metabolism, but an emphasis here is how chemical compounds are transformed as a biogeochemical cycle and how different microorganisms are involved in specific transformation processes represented by KEGG module M numbers. They include: nitrogen fixation of converting atmospheric nitrogen to ammonia by diazotrophs, such as Rhizobium and Klebsiella, nitrification or oxidation of ammonia to nitrite and nitrate by denitrifying bacteria, such as Nitrosospira, denitrification or reduction of nitrate ultimately to molecular nitrogen by denitrifying bacteria, such as Pseudomonas, dissimilatory nitrate reduction from nitrate to ammonia by many bacteria including Enterobacteria, and annamox or anaerobic ammonium oxidation for conversion of nitrite and ammonium ion directly to molecular nitrogen by certain Planctomycetota. In the nitrogen cycle, eukaryotes are involved only in the energy-consuming assimilatory nitrate reduction. More details of organism groups responsible for each transformation step can be viewed from Taxonomy mapping.

Modules complete in this genome:
  Denitrification, nitrate => nitrogen (M00529)
  Dissimilatory nitrate reduction, nitrate => ammonia (M00530)
